One subsystem of backUp (SysBioChalmers/LiverCellMetabolismSimulation), a genome-scale metabolic model of Homo sapiens: 41 reactions and 80 genes.

1. HMR_3905, EC 1.1.1.1, 1.1.1.71
   ethanol + NAD+ -> acetaldehyde + H+ + NADH  (cytosol)
   Genes: ADHFE1 or ADH6 or PTGR3 or ADH1A or ADH7 or ADH1B or ADH5 or ADH4 or ADH1C

2. HMR_4283, EC 1.2.1.5
   acetaldehyde + H2O + NADP+ -> acetate + H+ + NADPH  (cytosol)
   Genes: ALDH3B1 or ALDH3A1 or ALDH3B2 or ALDH1A3

3. HMR_4097, EC 6.2.1.1
   acetate + ATP + CoA -> acetyl-CoA + AMP + PPi  (cytosol)
   Genes: ACSS2

4. HMR_4133, EC 6.2.1.1
   acetate + ATP -> acetyl adenylate + PPi  (cytosol)
   Genes: ACSS2

5. HMR_4108, EC 6.2.1.1
   acetyl adenylate + CoA -> acetyl-CoA + AMP  (cytosol)
   Genes: ACSS2

6. HMR_3907, EC 1.1.1.2
   ethanol + NADP+ -> acetaldehyde + H+ + NADPH  (cytosol)
   Genes: AKR1A1

7. HMR_4137, EC 1.2.4.1, 2.3.1.12, 1.8.1.4, 1.2.1.51
   CoA + NAD+ + pyruvate -> acetyl-CoA + CO2 + H+ + NADH  (mitochondrion)
   Genes: DLD or PDHX or PDHA1 or DLAT or PDHA2 or PDHB

8. HMR_4281, EC 1.1.1.27
   H+ + NADH + pyruvate <-> L-lactate + NAD+  (compartment p)
   Genes: LDHB or UEVLD or LDHC or LDHAL6A or LDHAL6B

9. HMR_8357, EC 1.2.1.3
   acetaldehyde + H2O + NAD+ -> acetate + H+ + NADH  (mitochondrion)
   Genes: ALDH3A2 or ALDH2 or ALDH1B1 or ALDH9A1 or ALDH7A1

10. HMR_4099, EC 6.2.1.1
   acetate + ATP + CoA -> acetyl-CoA + AMP + PPi  (mitochondrion)
   Genes: ACSS3 or ACSS1

11. HMR_4355, EC 4.1.2.13
   DHAP + erythrose-4-phosphate -> sedoheptulose-1,7-bisphosphate  (cytosol)
   Genes: ALDOC or ALDOB or ALDOA

12. HMR_4360, EC 1.2.1.49
   H2O + methylglyoxal + NADP+ -> H+ + NADPH + pyruvate  (cytosol)
   Genes: PTGR3

13. HMR_4388, EC 1.1.1.27
   H+ + NADH + pyruvate <-> L-lactate + NAD+  (cytosol)
   Genes: LDHB or UEVLD or LDHC or LDHAL6A or LDHAL6B

14. HMR_4362, EC 2.7.9.2
   ATP + H2O + pyruvate -> AMP + PEP + Pi  (cytosol)

15. HMR_4358, EC 2.7.1.40
   ADP + PEP -> ATP + pyruvate  (cytosol)
   Genes: PKM or TMEM54 or PKLR or HCN3

16. HMR_4363, EC 4.2.1.11
   2-phospho-D-glycerate <-> H2O + PEP  (cytosol)
   Genes: ENO1 or ENO3 or ENO2

17. HMR_4365, EC 5.4.2.1, 5.4.2.4
   2-phospho-D-glycerate <-> 3-phospho-D-glycerate  (cytosol)
   Genes: PGAM2 or PGAM1 or BPGM or PGAM4

18. HMR_4368, EC 2.7.2.3
   1,3-bisphospho-D-glycerate + ADP <-> 3-phospho-D-glycerate + ATP  (cytosol)
   Genes: CRISP3 or PGK1 or MIA3 or PGK2

19. HMR_4370, EC 3.6.1.7
   1,3-bisphospho-D-glycerate + H2O -> 3-phospho-D-glycerate + Pi  (cytosol)
   Genes: ACYP1 or ACYP2

20. HMR_4371, EC 5.4.2.1, 5.4.2.4
   1,3-bisphospho-D-glycerate -> 2,3-bisphospho-D-glycerate  (cytosol)
   Genes: PGAM2 or PGAM1 or BPGM or PGAM4

21. HMR_4372, EC 3.1.3.13
   2,3-bisphospho-D-glycerate + H2O -> 3-phospho-D-glycerate + Pi  (cytosol)
   Genes: BPGM

22. HMR_4373, EC 1.2.1.12
   1,3-bisphospho-D-glycerate + H+ + NADH <-> GAP + NAD+ + Pi  (cytosol)
   Genes: GAPDHS or GAPDH or ENSG00000178596

23. HMR_4375, EC 4.1.2.13
   DHAP + GAP <-> fructose-1,6-bisphosphate  (cytosol)
   Genes: ALDOC or ALDOB or ALDOA

24. HMR_4377, EC 3.1.3.11
   fructose-1,6-bisphosphate + H2O -> fructose-6-phosphate + Pi  (cytosol)
   Genes: FBP2 or FBP1

25. HMR_4379, EC 2.7.1.11
   ATP + fructose-6-phosphate -> ADP + fructose-1,6-bisphosphate  (cytosol)
   Genes: PFKP or PFKL or PFKM or CFAP410

26. HMR_4301, EC 2.7.1.11
   fructose-6-phosphate + UTP -> fructose-1,6-bisphosphate + UDP  (cytosol)
   Genes: PFKP or PFKL or PFKM or CFAP410

27. HMR_4381, EC 5.3.1.9
   fructose-6-phosphate <-> glucose-6-phosphate  (cytosol)
   Genes: GPI

28. HMR_4396, EC 5.4.2.2, 5.4.2.5, 5.4.2.6, 5.2.2.2
   glucose-1-phosphate <-> glucose-6-phosphate  (cytosol)
   Genes: PGM1 or PGM5 or PGM2

29. Alpha-D-Glucose 6-Phosphate Ketol-Isomerase, EC 5.3.1.9
   beta-D-glucose-6-phosphate <-> glucose-6-phosphate  (cytosol)
   Genes: GPI

30. Beta-D-Glucose 6-Phosphate Ketol-Isomerase, EC 5.3.1.9
   beta-D-glucose-6-phosphate <-> fructose-6-phosphate  (cytosol)
   Genes: GPI

31. HMR_4391, EC 5.3.1.1
   DHAP <-> GAP  (cytosol)
   Genes: TPI1 or ENSG00000230359

32. HMR_6410, EC 1.2.4.1
   lipoamide + pyruvate -> CO2 + S-acetyldihydrolipoamide  (mitochondrion)
   Genes: PDHA1 or PDHA2 or PDHB

33. HMR_6412, EC 2.3.1.12
   CoA + S-acetyldihydrolipoamide -> acetyl-CoA + dihydrolipoamide  (mitochondrion)
   Genes: DLAT

34. HMR_7745, EC 5.1.3.3
   beta-D-glucose <-> glucose  (cytosol)
   Genes: GALM

35. HMR_4394, EC 2.7.1.1, 2.7.1.2, 2.7.1.147
   ATP + glucose -> ADP + glucose-6-phosphate  (cytosol)
   Genes: GCK or HKDC1 or HK1 or ADPGK or HK2 or HK3

36. HMR_7746, EC 2.7.1.1, 2.7.1.2
   ATP + beta-D-glucose -> ADP + beta-D-glucose-6-phosphate  (cytosol)
   Genes: GCK or HKDC1 or HK1 or HK2 or HK3

37. HMR_7747, EC 2.7.1.147
   ADP + beta-D-glucose -> AMP + beta-D-glucose-6-phosphate  (cytosol)
   Genes: ADPGK

38. HMR_8360, EC 1.11.1.6
   ethanol + H2O2 -> acetaldehyde + 2 H2O  (compartment p)
   Genes: CAT

39. HMR_8757
   ethanol + H+ + NADPH + O2 -> acetaldehyde + 2 H2O + NADP+  (cytosol)
   Genes: CYP2E1

40. HMR_4521, EC 3.1.3.9
   glucose-6-phosphate + H2O -> glucose + Pi  (endoplasmic reticulum)
   Genes: G6PC1 or G6PC3 or G6PC2

41. HMR_8652, EC 3.1.3.9
   carbamoyl-phosphate + glucose -> CO2 + glucose-6-phosphate + NH3  (endoplasmic reticulum)
   Genes: G6PC1 or G6PC3 or G6PC2

Subsystem: Glycolysis / Gluconeogenesis